Roseibacterium-elongatum (paromita98/RECONSTRUCTION-OF-GENOME-SCALE-METABOLIC-MODEL): dTDP-L-rhamnose biosynthesis
Organism: Roseicyclus elongatus
10 reactions and 4 genes.

1. alpha-D-Glucose 1-phosphate 1,6-phosphomutase (rxn00704_c0), EC 5.4.2.2, 2.7.5.1
   Glucose-1-phosphate <-> D-glucose-6-phosphate  (cytosol)
   Genes: NZ_CP004372_1_2192197_2190839

2. D-Ribose 1,5-phosphomutase (rxn00778_c0), EC 5.4.2.2, 2.7.5.1
   Ribose 1-phosphate <-> ribose-5-phosphate  (cytosol)
   Genes: NZ_CP004372_1_2192197_2190839 or NZ_CP004372_1_3513180_3512005

3. dTTP:alpha-D-glucose-1-phosphate thymidylyltransferase (rxn01675_c0), EC 2.7.7.24
   Glucose-1-phosphate + TTP <-> PPi + dTDPglucose  (cytosol)
   Genes: NZ_CP004372_1_1333607_1332942

4. dTDPglucose 4,6-hydro-lyase (rxn01997_c0), EC 4.2.1.46
   dTDPglucose -> H2O + dTDP-4-oxo-6-deoxy-D-glucose  (cytosol)
   Genes: NZ_CP004372_1_602904_601876

5. dTDP-4-dehydro-6-deoxy-D-glucose 3,5-epimerase (rxn02000_c0), EC 5.1.3.13
   dTDP-4-oxo-6-deoxy-D-glucose <-> dTDP-4-oxo-L-rhamnose  (cytosol)

6. dTDP-6-deoxy-L-mannose:NADP+ 4-oxidoreductase (rxn02003_c0), EC 1.1.1.133
   NADP + dTDP-rhamnose <-> H+ + NADPH + dTDP-4-oxo-L-rhamnose  (cytosol)

7. alpha-D-Hexose 1-phosphate 1,6-phosphomutase (rxn02379_c0), EC 5.4.2.2, 2.7.5.1
   alpha-D-Hexose 1-phosphate <-> alpha-D-Hexose 6-phosphate  (cytosol)
   Genes: NZ_CP004372_1_2192197_2190839

8. dTDP-6-deoxy-L-mannose:NADP+ 4-oxidoreductase (rxn03269_c0), EC 1.1.1.133
   NADP + GDP-L-rhamnose <-> H+ + NADPH + GDP-4-oxo-L-rhamnose  (cytosol)

9. alpha-D-glucose 1,6-phosphomutase (rxn12204_c0), EC 5.4.2.2, 2.7.5.1
   Glucose-1-phosphate <-> beta-D-Glucose 6-phosphate  (cytosol)
   Genes: NZ_CP004372_1_2192197_2190839

10. D-Ribose 1,5-phosphomutase (rxn15115_c0), EC 5.4.2.2, 2.7.5.1
   Ribose 1-phosphate <-> alpha-D-Ribose 5-phosphate  (cytosol)
   Genes: NZ_CP004372_1_2192197_2190839 or NZ_CP004372_1_3513180_3512005